645463.3.PATRIC.KEGGprot.bhi (csbl/cdifficile_diet_interactions): Chlorocyclohexane and chlorobenzene degradation
Organism: an organism or community that the file does not name
7 reactions and 4 genes.
The model file names no subsystems; reactions are grouped by the subsystem or pathway that their identifiers have in BiGG, VMH, KEGG or MetaCyc, so a group may be only a fragment of its pathway.
Gene identifiers with a prefix, such as mgy:MGMSRv2__3679, appear to be sequence matches in KEGG and can belong to other species.

reaction | equation | compartment | EC | gene rule | PMID
rxn38509_c: 4-carboxymethylenebut-2-en-4-olide lactonohydrolase | trans-4-Carboxymethylenebut-2-en-4-olide + H2O <-> Maleylacetate + H+ | cytosol | 3.1.1.45 | mgy:MGMSRv2__3679 or hmi:soil367_17580 | -
rxn38059_c: 4-Carboxymethylenebut-2-en-4-olide lactonohydrolase | 4-Carboxymethylenebut-2-en-4-olide + H2O <-> H+ + Maleylacetate | cytosol | 3.1.1.45 | mgy:MGMSRv2__3679 or hmi:soil367_17580 | -
rxn04650_c: 4-carboxymethylenebut-2-en-4-olide lactonohydrolase | 2,5-Dichloro-carboxymethylenebut-2-en-4-olide + H2O -> 2,5-Dichloro-4-oxohex-2-enedioate + H+ | cytosol | 3.1.1.45 | mgy:MGMSRv2__3679 or hmi:soil367_17580 | -
rxn15998_c: 2,3,5-trichlorodienelactone lactonohydrolase | 2,3,5-Trichlorodienelactone + H2O -> 2,3,5-Trichloromaleylacetate + H+ | cytosol | 3.1.1.45 | mgy:MGMSRv2__3679 or hmi:soil367_17580 | -
rxn03599_c: Chloroacetic acid halidohydrolase | H2O + Chloroacetic acid <-> H+ + Cl- + Glycolate | cytosol | 3.8.1.2, 3.8.1.3 | cdc:CD196_1657 | -
rxn03691_c: rxn03691 | 3-Chloro-cis,cis-muconate + H+ <-> Protoanemonin + CO2 + Cl- | cytosol | 5.5.1.1 | pdx:Psed_0821 | -
rxn03800_c: Protoanemonin lactonohydrolase | Protoanemonin + H2O <-> cis-Acetylacrylate + H+ | cytosol | 3.1.1.45 | mgy:MGMSRv2__3679 or hmi:soil367_17580 | -